Leifsonia_xyli_subsp._xyli_str._CTCB07_SEED_model (yw595/SEED): Isoleucine degradation
Organism: Leifsonia xyli subsp. xyli str. CTCB07
6 reactions and 7 genes.

reaction | equation | compartment | EC | gene rule | PMID
rxn01575: L-Isoleucine:2-oxoglutarate aminotransferase | 2-Oxoglutarate + L-Isoleucine <-> L-Glutamate + 3MOP | cytosol | 2.6.1.42 | peg.771 | -
rxn06335: (S)-2-methylbutanoyl-CoA:enzyme N6-(dihydrolipoyl)lysine | Dihydrolipoamide + 2-Methylbutyryl-CoA <-> CoA + S-(2-Methylbutanoyl)-dihydrolipoamide-E | cytosol | 2.3.1.168 | peg.372 | -
rxn02934: (2S,3S)-3-Hydroxy-2-methylbutanoyl-CoA hydro-liase | 2-methyl-3-hydroxy-butyryl-CoA <-> H2O + Tiglyl-CoA | cytosol | 4.2.1.17 | (peg.430) or (peg.72) | -
rxn02933: (2S,3S)-3-hydroxy-2-methylbutanoyl-CoA:NAD+ oxidoreductase | NAD + 2-methyl-3-hydroxy-butyryl-CoA <-> NADH + H+ + 2-Methylacetoacetyl-CoA | cytosol | 1.1.1.35 | peg.430 | -
rxn00676: Propanoyl-CoA:acetyl-CoA C-acyltransferase | Acetyl-CoA + Propionyl-CoA <-> CoA + 2-Methylacetoacetyl-CoA | cytosol | 2.3.1.16 | (peg.1680) or (peg.431) | -
rxn02268: (S)-2-methylbutanoyl-CoA:oxygen 2,3-oxidoreductase | O2 + 2 2-Methylbutyryl-CoA -> 2 H2O + 2 Tiglyl-CoA | cytosol | 1.3.99.2 | peg.969 | -

Genes: peg.771, peg.372, peg.430, peg.72, peg.1680, peg.431, peg.969